A KEGG organism pathway
Organism: Polynucleobacter sp. KF022 (Prokaryotes > Bacteria > Betaproteobacteria > Polynucleobacter)
Projected from a reference pathway through KEGG orthologs, so not all of it need apply to this organism.
Only part of this genome's gene assignments is listed here.

[Reaction sequence 1 (genes listed for only part of it)]
1. GTP => Formamidopyrimidine nucleoside triphosphate. GTP + H2O <=> Formamidopyrimidine nucleoside triphosphate (R00428, EC 3.5.4.16). Catalysed by GTP cyclohydrolase IA: folE (PKF022_03060); GTP cyclohydrolase IB: folE2 (PKF022_15160).
2. Formamidopyrimidine nucleoside triphosphate => 2,5-Diaminopyrimidine nucleoside triphosphate. Formamidopyrimidine nucleoside triphosphate + H2O <=> 2,5-Diaminopyrimidine nucleoside triphosphate + Formate (R05046, EC 3.5.4.16). Catalysed by GTP cyclohydrolase IA: folE; GTP cyclohydrolase IB: folE2.
3. 2,5-Diaminopyrimidine nucleoside triphosphate <=> 2,5-Diamino-6-(5'-triphosphoryl-3',4'-trihydroxy-2'-oxopentyl)-amino-4-oxopyrimidine (R05048, EC 3.5.4.16). Catalysed by GTP cyclohydrolase IA: folE; GTP cyclohydrolase IB: folE2.
4. 2,5-Diamino-6-(5'-triphosphoryl-3',4'-trihydroxy-2'-oxopentyl)-amino-4-oxopyrimidine => 7,8-Dihydroneopterin 3'-triphosphate. 7,8-Dihydroneopterin 3'-triphosphate + H2O <=> 2,5-Diamino-6-(5'-triphosphoryl-3',4'-trihydroxy-2'-oxopentyl)-amino-4-oxopyrimidine (R04639, EC 3.5.4.16). Catalysed by GTP cyclohydrolase IA: folE; GTP cyclohydrolase IB: folE2.
5. 7,8-Dihydroneopterin 3'-triphosphate => Dihydroneopterin phosphate. 7,8-Dihydroneopterin 3'-triphosphate + H2O <=> Dihydroneopterin phosphate + Diphosphate (R04638, EC 3.6.1.67). Catalysed by dihydroneopterin triphosphate diphosphatase: ntpA (PKF022_16910).
6. Dihydroneopterin phosphate => 7,8-Dihydroneopterin. Reaction R04621.
7. 7,8-Dihydroneopterin => 6-(Hydroxymethyl)-7,8-dihydropterin. 7,8-Dihydroneopterin <=> Glycolaldehyde + 6-(Hydroxymethyl)-7,8-dihydropterin (R03504, EC 4.1.2.25). Catalysed by 7,8-dihydroneopterin aldolase/epimerase/oxygenase: folB (PKF022_17930).
8. 6-(Hydroxymethyl)-7,8-dihydropterin => 6-Hydroxymethyl-7,8-dihydropterin diphosphate. ATP + 6-(Hydroxymethyl)-7,8-dihydropterin <=> AMP + 6-Hydroxymethyl-7,8-dihydropterin diphosphate (R03503, EC 2.7.6.3). Catalysed by 2-amino-4-hydroxy-6-hydroxymethyldihydropteridine diphosphokinase: folK (PKF022_15770).
9. From the product of step 7: 6-(Hydroxymethyl)-7,8-dihydropterin => Dihydropteroate. 6-(Hydroxymethyl)-7,8-dihydropterin + 4-Aminobenzoate <=> Dihydropteroate + H2O (R03066, EC 2.5.1.15). Catalysed by dihydropteroate synthase: folP (PKF022_10010).
10. From the product of step 8: 6-Hydroxymethyl-7,8-dihydropterin diphosphate => Dihydropteroate. 6-Hydroxymethyl-7,8-dihydropterin diphosphate + 4-Aminobenzoate <=> Diphosphate + Dihydropteroate (R03067, EC 2.5.1.15). Catalysed by dihydropteroate synthase: folP.
11. Dihydropteroate => Dihydrofolate. ATP + Dihydropteroate + L-Glutamate <=> ADP + Orthophosphate + Dihydrofolate (R02237, EC 6.3.2.12, 6.3.2.17). Catalysed by dihydrofolate synthase / folylpolyglutamate synthase: folC (PKF022_08070).
12. Dihydrofolate <=> Tetrahydrofolate. Tetrahydrofolate + NAD+ <=> Dihydrofolate + NADH + H+ (R00936, EC 1.5.1.3). Catalysed by dihydrofolate reductase: folA (PKF022_04130). Alternatively: Tetrahydrofolate + NADP+ <=> Dihydrofolate + NADPH + H+ (R00939, EC 1.5.1.3). Catalysed by dihydrofolate reductase: folA.

[Reaction sequence 2 (genes listed for only part of it)]
1. GTP => Formamidopyrimidine nucleoside triphosphate. Reaction R00428 (folE, folE2), as in step 1 of reaction sequence 1.
2. Formamidopyrimidine nucleoside triphosphate => 2,5-Diaminopyrimidine nucleoside triphosphate. Reaction R05046 (folE, folE2), as in step 2 of reaction sequence 1.
3. 2,5-Diaminopyrimidine nucleoside triphosphate => 2,5-Diamino-6-(5'-triphosphoryl-3',4'-trihydroxy-2'-oxopentyl)-amino-4-oxopyrimidine. Reaction R05048 (folE, folE2), as in step 3 of reaction sequence 1.
4. 2,5-Diamino-6-(5'-triphosphoryl-3',4'-trihydroxy-2'-oxopentyl)-amino-4-oxopyrimidine => 7,8-Dihydroneopterin 3'-triphosphate. Reaction R04639 (folE, folE2), as in step 4 of reaction sequence 1.
5. 7,8-Dihydroneopterin 3'-triphosphate => 6-Carboxy-5,6,7,8-tetrahydropterin. Reaction R09959.
6. 6-Carboxy-5,6,7,8-tetrahydropterin => 7-Carboxy-7-carbaguanine. 6-Carboxy-5,6,7,8-tetrahydropterin <=> 7-Carboxy-7-carbaguanine + Ammonia (R10002, EC 4.3.99.3). Catalysed by 7-carboxy-7-deazaguanine synthase: queE (PKF022_05990).
7. 7-Carboxy-7-carbaguanine => 7-Cyano-7-carbaguanine. 2 ATP + Ammonia + 7-Carboxy-7-carbaguanine <=> 2 AMP + 2 Diphosphate + 7-Cyano-7-carbaguanine (R09978, EC 6.3.4.20). Catalysed by 7-cyano-7-deazaguanine synthase: queC (PKF022_02810).
8. 7-Cyano-7-carbaguanine => 7-Aminomethyl-7-carbaguanine. 7-Aminomethyl-7-carbaguanine + 2 NADP+ <=> 7-Cyano-7-carbaguanine + 2 NADPH + 2 H+ (R07605, EC 1.7.1.13). Catalysed by 7-cyano-7-deazaguanine reductase: queF (PKF022_17020).

[Reaction sequence 3 (genes listed for only part of it)]
1. GTP => (8S)-3',8-Cyclo-7,8-dihydroguanosine 5'-triphosphate. GTP + S-Adenosyl-L-methionine + Reduced acceptor <=> (8S)-3',8-Cyclo-7,8-dihydroguanosine 5'-triphosphate + 5'-Deoxyadenosine + L-Methionine + Acceptor (R09394, EC 4.1.99.22). Catalysed by GTP 3',8-cyclase: moaA (PKF022_04220).
2. (8S)-3',8-Cyclo-7,8-dihydroguanosine 5'-triphosphate => Precursor Z. (8S)-3',8-Cyclo-7,8-dihydroguanosine 5'-triphosphate + H2O <=> Precursor Z + Diphosphate (R11372, EC 4.6.1.17). Catalysed by cyclic pyranopterin monophosphate synthase: moaC (PKF022_16330).
3. Precursor Z => Molybdopterin. Precursor Z + 2 Thiocarboxy-[sulfur-carrier protein] <=> Molybdopterin + 2 Sulfur-carrier protein (R09395, EC 2.8.1.12). Catalysed by molybdopterin synthase catalytic subunit: moaE (PKF022_04750).
4. Molybdopterin => Adenylated molybdopterin. ATP + Molybdopterin <=> Diphosphate + Adenylated molybdopterin (R09726, EC 2.7.7.75). Catalysed by molybdopterin adenylyltransferase: mogA (PKF022_13390).
5. Adenylated molybdopterin => Molybdoenzyme molybdenum cofactor. Reaction R09735.

[Further reactions]
GTP => 2,5-Diamino-6-(5-phospho-D-ribosylamino)pyrimidin-4(3H)-one. GTP + 4 H2O <=> Formate + 2,5-Diamino-6-(5-phospho-D-ribosylamino)pyrimidin-4(3H)-one + 2 Orthophosphate (R00425, EC 3.5.4.25). Catalysed by 3,4-dihydroxy 2-butanone 4-phosphate synthase / GTP cyclohydrolase II: ribB (PKF022_02740).
7,8-Dihydroneopterin => 7,8-Dihydroxanthopterin. 7,8-Dihydroneopterin + Oxygen <=> 7,8-Dihydroxanthopterin + Formate + Glycolaldehyde (R11037, EC 1.13.11.81). Catalysed by 7,8-dihydroneopterin aldolase/epimerase/oxygenase: folB.
7,8-Dihydroneopterin <=> 7,8-Dihydromonapterin (R11073, EC 5.1.99.8). Catalysed by 7,8-dihydroneopterin aldolase/epimerase/oxygenase: folB.
Dihydrofolate <=> Folate. Dihydrofolate + NAD+ <=> Folate + NADH + H+ (R02235, EC 1.5.1.3). Catalysed by dihydrofolate reductase: folA.
Folate => Tetrahydrofolate. Tetrahydrofolate + 2 NAD+ <=> Folate + 2 NADH + 2 H+ (R00937, EC 1.5.1.3). Catalysed by dihydrofolate reductase: folA.
Tetrahydrofolate <=> THF-L-glutamate. ATP + Tetrahydrofolate + L-Glutamate <=> ADP + Orthophosphate + THF-L-glutamate (R00942, EC 6.3.2.17). Catalysed by dihydrofolate synthase / folylpolyglutamate synthase: folC.
Folate => Tetrahydrofolate. Tetrahydrofolate + 2 NADP+ <=> Folate + 2 NADPH + 2 H+ (R00940, EC 1.5.1.3). Catalysed by dihydrofolate reductase: folA.
Dihydrofolate <=> Folate. Dihydrofolate + NADP+ <=> Folate + NADPH + H+ (R02236, EC 1.5.1.3). Catalysed by dihydrofolate reductase: folA.
4a-Hydroxytetrahydrobiopterin => Dihydrobiopterin. 4a-Hydroxytetrahydrobiopterin <=> Dihydrobiopterin + H2O (R04734, EC 4.2.1.96). Catalysed by 4a-hydroxytetrahydrobiopterin dehydratase: phhB (PKF022_04070).
7,8-Dihydrobiopterin => Tetrahydrobiopterin. Tetrahydrobiopterin + NADP+ <=> 7,8-Dihydrobiopterin + NADPH + H+ (R11765, EC 1.5.1.3). Catalysed by dihydrofolate reductase: folA.
Molybdoenzyme molybdenum cofactor => Guanylyl molybdenum cofactor. Molybdoenzyme molybdenum cofactor + GTP <=> Guanylyl molybdenum cofactor + Diphosphate (R11581, EC 2.7.7.77). Catalysed by molybdenum cofactor guanylyltransferase: mobA (PKF022_04210).
THF-polyglutamate <=> THF-polyglutamate. ATP + THF-polyglutamate(n) + L-Glutamate <=> ADP + Orthophosphate + THF-polyglutamate(n+1) (R04241, EC 6.3.2.17). Catalysed by dihydrofolate synthase / folylpolyglutamate synthase: folC.

This pathway is Folate biosynthesis - Polynucleobacter sp. KF022.
KEGG pathway polk00790
Class: Metabolism > Metabolism of cofactors and vitamins

[Modules complete in this genome]
Tetrahydrofolate biosynthesis, GTP => THF (M00126)
PreQ1 biosynthesis, GTP => 7-Aminomethyl-7-deazaguanine (M00988)
